A KEGG organism pathway
Organism: Pseudomonas aeruginosa LESB58 (Prokaryotes > Bacteria > other Gammaproteobacteria > Pseudomonas)
The steps and any description are KEGG's general ones. This genome's genes are matched to them by orthology.

Reactions
- 2-Fluorobenzoate => 2-Fluorocyclohexadiene-cis,cis-1,2-diol-1-carboxylate. 2-Fluorobenzoate + NADH + H+ + Oxygen <=> 2-Fluorocyclohexadiene-cis,cis-1,2-diol-1-carboxylate + NAD+ (R08100, EC 1.14.12.10). Catalysed by benzoate/toluate 1,2-dioxygenase subunit alpha: xylX (PLES_27771); benzoate/toluate 1,2-dioxygenase subunit beta: xylY (PLES_27781); benzoate/toluate 1,2-dioxygenase reductase component: xylZ (PLES_27791).
- 2-Fluorobenzoate => 6-Fluorocyclohexadiene-cis,cis-1,2-diol-1-carboxylate. 2-Fluorobenzoate + NADH + H+ + Oxygen <=> 6-Fluorocyclohexadiene-cis,cis-1,2-diol-1-carboxylate + NAD+ (R08101, EC 1.14.12.10). Catalysed by benzoate/toluate 1,2-dioxygenase subunit alpha: xylX; benzoate/toluate 1,2-dioxygenase subunit beta: xylY; benzoate/toluate 1,2-dioxygenase reductase component: xylZ.
- 3-Fluorocatechol => 2-Fluoro-cis,cis-muconate. 3-Fluorocatechol + Oxygen <=> 2-Fluoro-cis,cis-muconate (R08114, EC 1.13.11.1). Catalysed by catechol 1,2-dioxygenase: catA (PLES_27881).
- 4-Fluorocatechol => 3-Fluoro-cis,cis-muconate. 4-Fluorocatechol + Oxygen <=> 3-Fluoro-cis,cis-muconate (R08115, EC 1.13.11.1). Catalysed by catechol 1,2-dioxygenase: catA.
- 3-Fluoro-cis,cis-muconate <=> 4-Fluoromuconolactone (R08116, EC 5.5.1.1). Catalysed by muconate cycloisomerase: catB (PLES_27861).
- 3-Fluorobenzoate => 3-Fluorocyclohexadiene-cis,cis-1,2-diol-1-carboxylate. 3-Fluorobenzoate + NADH + Oxygen + H+ <=> 3-Fluorocyclohexadiene-cis,cis-1,2-diol-1-carboxylate + NAD+ (R08108, EC 1.14.12.10). Catalysed by benzoate/toluate 1,2-dioxygenase subunit alpha: xylX; benzoate/toluate 1,2-dioxygenase subunit beta: xylY; benzoate/toluate 1,2-dioxygenase reductase component: xylZ.
- 3-Fluorocyclohexadiene-cis,cis-1,2-diol-1-carboxylate => 3-Fluorocatechol. 3-Fluorocyclohexadiene-cis,cis-1,2-diol-1-carboxylate + NAD+ <=> 3-Fluorocatechol + NADH + CO2 + H+ (R08111, EC 1.3.1.25). Catalysed by dihydroxycyclohexadiene carboxylate dehydrogenase: xylL (PLES_27801).
- 3-Fluorobenzoate => 5-Fluorocyclohexadiene-cis,cis-1,2-diol-1-carboxylate. 3-Fluorobenzoate + NADH + H+ + Oxygen <=> 5-Fluorocyclohexadiene-cis,cis-1,2-diol-1-carboxylate + NAD+ (R08109, EC 1.14.12.10). Catalysed by benzoate/toluate 1,2-dioxygenase subunit alpha: xylX; benzoate/toluate 1,2-dioxygenase subunit beta: xylY; benzoate/toluate 1,2-dioxygenase reductase component: xylZ.
- 5-Fluorocyclohexadiene-cis,cis-1,2-diol-1-carboxylate => 4-Fluorocatechol. 5-Fluorocyclohexadiene-cis,cis-1,2-diol-1-carboxylate + NAD+ <=> 4-Fluorocatechol + NADH + CO2 + H+ (R08112, EC 1.3.1.25). Catalysed by dihydroxycyclohexadiene carboxylate dehydrogenase: xylL.
- 4-Fluorobenzoate => 4-Fluorocyclohexadiene-cis,cis-1,2-diol-1-carboxylate. 4-Fluorobenzoate + NADH + H+ + Oxygen <=> 4-Fluorocyclohexadiene-cis,cis-1,2-diol-1-carboxylate + NAD+ (R08110, EC 1.14.12.10). Catalysed by benzoate/toluate 1,2-dioxygenase subunit alpha: xylX; benzoate/toluate 1,2-dioxygenase subunit beta: xylY; benzoate/toluate 1,2-dioxygenase reductase component: xylZ.
- 4-Fluorocyclohexadiene-cis,cis-1,2-diol-1-carboxylate => 4-Fluorocatechol. 4-Fluorocyclohexadiene-cis,cis-1,2-diol-1-carboxylate + NAD+ <=> 4-Fluorocatechol + NADH + CO2 + H+ (R08113, EC 1.3.1.25). Catalysed by dihydroxycyclohexadiene carboxylate dehydrogenase: xylL.

Compounds on the reference map, across all species
Catechol; 2-Maleylacetate; 2-Chlorobenzoate; 2-Fluorobenzoate; 3-Fluorobenzoate; 4-Chlorobenzoate; 4-Fluorobenzoate; 4-Fluorobenzoyl-CoA; 4-Hydroxybenzoyl-CoA; 3,5-Dibromo-4-hydroxybenzoate; Bromoxynil; 4-Chlorobenzoyl-CoA; 2,4-Dichlorobenzoate; 2,4-Dichlorobenzoyl-CoA; Fluorobenzene; 3,5-Dibromo-4-hydroxybenzamide; 2,6-Dibromophenol; 2,6-Dibromohydroquinone; 2-Bromomaleylacetate; 3-Fluorocatechol; 4-Fluorocatechol; 3-Fluoro-cis,cis-muconate; 2-Fluoro-cis,cis-muconate; 4-Fluoromuconolactone; 5-Fluoromuconolactone; 3-Fluorocyclohexadiene-cis,cis-1,2-diol-1-carboxylate; 5-Fluorocyclohexadiene-cis,cis-1,2-diol-1-carboxylate; 4-Fluorocyclohexadiene-cis,cis-1,2-diol-1-carboxylate; 6-Fluorocyclohexadiene-cis,cis-1,2-diol-1-carboxylate; 2-Fluorocyclohexadiene-cis,cis-1,2-diol-1-carboxylate; 4-Fluorocyclohexadiene-cis,cis-1,2-diol; 1-Fluorocyclohexadiene-cis,cis-1,2-diol

The pathway described above: Fluorobenzoate degradation - Pseudomonas aeruginosa LESB58
KEGG pathway pag00364
Class: Metabolism > Xenobiotics biodegradation and metabolism

Related pathways
- Benzoate degradation
